One subsystem of AGORA2 Streptococcus mutans TCI 92, a genome-scale metabolic model of Streptococcus mutans TCI 92, version 2.01: 4 reactions and 2 genes.

reaction | equation | compartment | EC | gene rule | PMID
CMP-N-acetylneuraminate:alpha-N-acetylneuraminyl-2,3-beta-D-galactoside alpha-2,8-N-acetylneuraminyltransferase | CMP-N-acetyl-beta-neuraminate(2-) + alpha-N-acetylneuraminosyl-(2->3)-beta-D-galactosyl-(1->4)-beta-D-glucosylceramide(1-) <=> CMP + GD3 + proton | cytosol | - | K5K_RS0102615 | -
CMP-N-acetylneuraminate:alpha-N-acetylneuraminyl-2,3-beta-D-galactoside alpha-2,8-N-acetylneuraminyltransferase | alpha-N-Acetylneuraminyl-2,3-beta-D-galactosyl-R + CMP-N-acetyl-beta-neuraminate(2-) <=> alpha-N-Acetylneuraminyl-2,8-alpha-N-acetylneuraminyl-2,3-beta-D- galactosyl-R + CMP + proton | cytosol | - | K5K_RS0102615 | -
Acylneuraminyl hydrolase | N-acetylneuraminate + GT1b <=> GQ1 + Water | cytosol | - | K5K_RS0104395 | -
Acylneuraminyl hydrolase | N-acetylneuraminate + D-galactosyl-N-acylsphingosine + proton <=> N-Acetylneuraminyl-Galactosylceramide + Water | cytosol | - | K5K_RS0104395 | -

Genes: K5K_RS0102615, K5K_RS0104395

Subsystem: N-glycan degradation